A KEGG organism pathway
Organism: Elizabethkingia anophelis JM-87 (Prokaryotes > Bacteria > Bacteroidota > Elizabethkingia)
Genes are placed on KEGG's reference pathway by orthology. The organism may not use every step.

Reaction sequence 1 (genes listed for only part of it):
Step 1: L-Tyrosine <=> 3-(4-Hydroxyphenyl)pyruvate. L-Tyrosine + 2-Oxoglutarate <=> 3-(4-Hydroxyphenyl)pyruvate + L-Glutamate (R00734, EC 2.6.1.1, 2.6.1.9). Catalysed by aspartate aminotransferase: BBD30_03785, BBD30_13695, BBD30_15455; histidinol-phosphate aminotransferase: BBD30_18890.
Step 2: 3-(4-Hydroxyphenyl)pyruvate => Homogentisate. 3-(4-Hydroxyphenyl)pyruvate + Oxygen <=> Homogentisate + CO2 (R02521, EC 1.13.11.27). Catalysed by 4-hydroxyphenylpyruvate dioxygenase: BBD30_00180.
Step 3: Homogentisate => 4-Maleylacetoacetate. Homogentisate + Oxygen <=> 4-Maleylacetoacetate (R02519, EC 1.13.11.5). Catalysed by homogentisate 1,2-dioxygenase: BBD30_00170.
Step 4: 4-Maleylacetoacetate => 4-Fumarylacetoacetate. Reaction R03181. No gene is listed for this step.
Step 5: 4-Fumarylacetoacetate => Acetoacetate + Fumarate. Acetoacetate + Fumarate <=> 4-Fumarylacetoacetate + H2O (R01364, EC 3.7.1.2). Catalysed by fumarylacetoacetase: BBD30_00190.

Further reactions:
- 5-Carboxymethyl-2-hydroxymuconate <=> 5-Carboxy-2-oxohept-3-enedioate (R04379, EC 5.3.3.10). Catalysed by 5-carboxymethyl-2-hydroxymuconate isomerase: BBD30_04215.
- Succinate semialdehyde => Succinate. Succinate semialdehyde + NAD+ + H2O <=> Succinate + NADH + H+ (R00713, EC 1.2.1.16). Catalysed by succinate-semialdehyde dehydrogenase / glutarate-semialdehyde dehydrogenase: BBD30_05015.
- Succinate semialdehyde => Succinate. Succinate semialdehyde + NADP+ + H2O <=> Succinate + NADPH + H+ (R00714, EC 1.2.1.16, 1.2.1.79). Catalysed by succinate-semialdehyde dehydrogenase / glutarate-semialdehyde dehydrogenase: BBD30_05015.
- 3,4-Dihydroxyphenylethyleneglycol <=> 3,4-Dihydroxymandelaldehyde. 3,4-Dihydroxyphenylethyleneglycol + NAD+ <=> 3,4-Dihydroxymandelaldehyde + NADH + H+ (R04880, EC 1.1.1.1). Catalysed by alcohol dehydrogenase, propanol-preferring: BBD30_10960.

This pathway is Tyrosine metabolism - Elizabethkingia anophelis JM-87.
KEGG pathway een00350
Class: Metabolism > Amino acid metabolism
